A KEGG organism pathway
Organism: Saccharopolyspora sp. ASAGF58 (Prokaryotes > Bacteria > Actinomycetota > Saccharopolyspora)
Projected from a reference pathway through KEGG orthologs, so not all of it need apply to this organism.

Reaction sequence 1
(1) Nitrate => Nitrite. Nitrite + Acceptor + H2O <=> Nitrate + Reduced acceptor (R00798, EC 1.7.99.-). Catalysed by assimilatory nitrate reductase electron transfer subunit: FDZ84_31840; assimilatory nitrate reductase catalytic subunit: FDZ84_31835; nitrate reductase gamma subunit: narI (FDZ84_34245). Alternatively: Nitrate + Hydroquinone <=> Nitrite + Quinone + H2O (R09497, EC 1.7.5.1). Catalysed by nitrate reductase gamma subunit: narI.
(2) Nitrite => Ammonia. Ammonia + 3 NAD+ + 2 H2O <=> Nitrite + 3 NADH + 3 H+ (R00787, EC 1.7.1.15). Catalysed by nitrite reductase (NADH) large subunit: nirB (FDZ84_31850); nitrite reductase (NADH) small subunit: nirD (FDZ84_31855).

This pathway is Nitrogen cycle - Saccharopolyspora sp. ASAGF58.
KEGG pathway sacg01310
Class: Pathway map
